# Microbial metabolism in diverse environments - Psychrobacter arcticus (part 1 of 2)
KEGG pathway par01120
Organism: Psychrobacter arcticus (Prokaryotes > Bacteria > other Gammaproteobacteria > Psychrobacter)
The steps and any description are KEGG's general ones. This genome's genes are matched to them by orthology.
Class: Pathway map

[Methylcitrate cycle (module M00982, complete in this genome)]
(1) Oxaloacetate + Propanoyl-CoA <=> 2-Methylcitrate. 2-Methylcitrate + CoA <=> Propanoyl-CoA + Oxaloacetate + H2O (R00931, EC 2.3.3.5). Catalysed by 2-methylcitrate synthase: prpC (Psyc_1111).
(2) 2-Methylcitrate <=> 2-Methyl-trans-aconitate. 2-Methylcitrate <=> 2-Methyl-trans-aconitate + H2O (R11263, EC 4.2.1.117). Catalysed by 2-methylcitrate dehydratase (2-methyl-trans-aconitate forming): Psyc_1112.
(3) 2-Methyl-trans-aconitate <=> (Z)-But-2-ene-1,2,3-tricarboxylate (R11264, EC 5.3.3.-). Catalysed by 2-methylaconitate isomerase: Psyc_1115.
  Alternative to steps 2-3: 2-Methylcitrate <=> (Z)-But-2-ene-1,2,3-tricarboxylate. 2-Methylcitrate <=> (Z)-But-2-ene-1,2,3-tricarboxylate + H2O (R04424, EC 4.2.1.79). Catalysed by 2-methylcitrate dehydratase: prpD (Psyc_1117).
(4) (Z)-But-2-ene-1,2,3-tricarboxylate <=> (2S,3R)-3-Hydroxybutane-1,2,3-tricarboxylate. (2S,3R)-3-Hydroxybutane-1,2,3-tricarboxylate <=> (Z)-But-2-ene-1,2,3-tricarboxylate + H2O (R04425, EC 4.2.1.99). Catalysed by aconitate hydratase 2 / 2-methylisocitrate dehydratase: acnB (Psyc_0751); aconitate hydratase A / 2-methylisocitrate dehydratase: acnA (Psyc_2061).
(5) (2S,3R)-3-Hydroxybutane-1,2,3-tricarboxylate <=> Succinate. (2S,3R)-3-Hydroxybutane-1,2,3-tricarboxylate <=> Pyruvate + Succinate (R00409, EC 4.1.3.30). Catalysed by isocitrate/methylisocitrate lyase: aceA (Psyc_1627); methylisocitrate lyase: prpB (Psyc_1110).
(6) Succinate <=> Fumarate. Quinone + Succinate <=> Hydroquinone + Fumarate (R02164, EC 1.3.5.1). Catalysed by succinate dehydrogenase flavoprotein subunit: sdhA (Psyc_0100); succinate dehydrogenase iron-sulfur subunit: sdhB (Psyc_0101); succinate dehydrogenase cytochrome b subunit: sdhC (Psyc_0098); succinate dehydrogenase membrane anchor subunit: sdhD (Psyc_0099).
(7) Fumarate <=> (S)-Malate. (S)-Malate <=> Fumarate + H2O (R01082, EC 4.2.1.2). Catalysed by fumarate hydratase, class II: fumC (Psyc_1657).
(8) (S)-Malate <=> Oxaloacetate. (S)-Malate + NAD+ <=> Oxaloacetate + NADH + H+ (R00342, EC 1.1.1.37). Catalysed by malate dehydrogenase: mdh (Psyc_1763).

[Pentose phosphate pathway, non-oxidative phase, fructose-6P => ribose-5P (module M00007, complete in this genome)]
(1) D-Fructose 6-phosphate + D-Glyceraldehyde 3-phosphate <=> D-Erythrose 4-phosphate + D-Xylulose 5-phosphate (R01067, EC 2.2.1.1). Catalysed by transketolase: tktA (Psyc_1617).
(2) D-Erythrose 4-phosphate + D-Fructose 6-phosphate <=> Sedoheptulose 7-phosphate + D-Glyceraldehyde 3-phosphate. Sedoheptulose 7-phosphate + D-Glyceraldehyde 3-phosphate <=> D-Erythrose 4-phosphate + D-Fructose 6-phosphate (R08575, EC 2.2.1.2). Catalysed by transaldolase: tal (Psyc_1187).
(3) Sedoheptulose 7-phosphate + D-Glyceraldehyde 3-phosphate <=> D-Ribose 5-phosphate + D-Xylulose 5-phosphate (R01641, EC 2.2.1.1). Catalysed by transketolase: tktA.
(4) D-Xylulose 5-phosphate <=> D-Ribulose 5-phosphate. D-Ribulose 5-phosphate <=> D-Xylulose 5-phosphate (R01529, EC 5.1.3.1). Catalysed by ribulose-phosphate 3-epimerase: rpe (Psyc_1715).
(5) D-Ribulose 5-phosphate <=> D-Ribose 5-phosphate. D-Ribose 5-phosphate <=> D-Ribulose 5-phosphate (R01056, EC 5.3.1.6). Catalysed by ribose 5-phosphate isomerase A: rpiA (Psyc_0956).

[Phosphate acetyltransferase-acetate kinase pathway, acetyl-CoA => acetate (module M00579, complete in this genome)]
(1) Acetyl-CoA <=> Acetyl phosphate. Acetyl-CoA + Orthophosphate <=> CoA + Acetyl phosphate (R00230, EC 2.3.1.8). Catalysed by phosphate acetyltransferase: Psyc_0196.
(2) Acetyl phosphate <=> Acetate. ATP + Acetate <=> ADP + Acetyl phosphate (R00315, EC 2.7.2.1). Catalysed by acetate kinase: Psyc_0197.

[Reductive pentose phosphate cycle (Calvin cycle) (module M00165, partly present)]
(1) CO2 + D-Ribulose 1,5-bisphosphate <=> 3-Phospho-D-glycerate. Reaction R00024. No gene is listed for this step.
(2) 3-Phospho-D-glycerate <=> 3-Phospho-D-glyceroyl phosphate. ATP + 3-Phospho-D-glycerate <=> ADP + 3-Phospho-D-glyceroyl phosphate (R01512, EC 2.7.2.3). Catalysed by phosphoglycerate kinase: pgk (Psyc_0706).
(3) 3-Phospho-D-glyceroyl phosphate <=> D-Glyceraldehyde 3-phosphate. D-Glyceraldehyde 3-phosphate + Orthophosphate + NAD+ <=> 3-Phospho-D-glyceroyl phosphate + NADH + H+ (R01061, EC 1.2.1.12). Catalysed by glyceraldehyde 3-phosphate dehydrogenase (phosphorylating): gapA (Psyc_1505), gpdh (Psyc_1610).
(4) D-Glyceraldehyde 3-phosphate <=> Glycerone phosphate (R01015, EC 5.3.1.1). Catalysed by triosephosphate isomerase (TIM): tpiA (Psyc_0065).
(5) D-Glyceraldehyde 3-phosphate + Glycerone phosphate <=> D-Fructose 1,6-bisphosphate. D-Fructose 1,6-bisphosphate <=> Glycerone phosphate + D-Glyceraldehyde 3-phosphate (R01068, EC 4.1.2.13). Catalysed by fructose-bisphosphate aldolase, class I: Psyc_0085; fructose-bisphosphate aldolase, class II: fba (Psyc_0708).
(6) D-Fructose 1,6-bisphosphate <=> D-Fructose 6-phosphate. D-Fructose 1,6-bisphosphate + H2O <=> D-Fructose 6-phosphate + Orthophosphate (R00762, EC 3.1.3.11). Catalysed by fructose-1,6-bisphosphatase I: fbp (Psyc_0541).
(7) D-Fructose 6-phosphate + D-Glyceraldehyde 3-phosphate <=> D-Erythrose 4-phosphate + D-Xylulose 5-phosphate. Reaction R01067 (tktA), as in step 1 of module M00007.
(8) D-Erythrose 4-phosphate + Glycerone phosphate <=> Sedoheptulose 1,7-bisphosphate. Sedoheptulose 1,7-bisphosphate <=> Glycerone phosphate + D-Erythrose 4-phosphate (R01829, EC 4.1.2.13). Catalysed by fructose-bisphosphate aldolase, class I: Psyc_0085; fructose-bisphosphate aldolase, class II: fba.
(9) From the product of step 7: D-Erythrose 4-phosphate + D-Fructose 6-phosphate <=> Sedoheptulose 7-phosphate + D-Glyceraldehyde 3-phosphate. Reaction R08575 (tal), as in step 2 of module M00007.
(10) From the product of step 8: Sedoheptulose 1,7-bisphosphate <=> Sedoheptulose 7-phosphate. Reaction R01845. No gene is listed for this step.
(11) Sedoheptulose 7-phosphate + D-Glyceraldehyde 3-phosphate <=> D-Ribose 5-phosphate + D-Xylulose 5-phosphate. Reaction R01641 (tktA), as in step 3 of module M00007.
(12) D-Ribose 5-phosphate <=> D-Ribulose 5-phosphate. Reaction R01056 (rpiA), as in step 5 of module M00007.
(13) From the product of step 11: D-Xylulose 5-phosphate <=> D-Ribulose 5-phosphate. Reaction R01529 (rpe), as in step 4 of module M00007.
(14) D-Ribulose 5-phosphate <=> D-Ribulose 1,5-bisphosphate. Reaction R01523. No gene is listed for this step.

[Reductive citrate cycle (Arnon-Buchanan cycle) (module M00173, partly present)]
(1) Acetyl-CoA <=> Pyruvate. Reaction R01196 or R10866. No gene is listed for this step.
(2) Pyruvate <=> Phosphoenolpyruvate. ATP + Pyruvate + H2O <=> AMP + Phosphoenolpyruvate + Orthophosphate (R00199, EC 2.7.9.2). Catalysed by pyruvate, water dikinase: ppsA (Psyc_1335).
(3) Phosphoenolpyruvate <=> Oxaloacetate. Orthophosphate + Oxaloacetate <=> H2O + Phosphoenolpyruvate + CO2 (R00345, EC 4.1.1.31). Catalysed by phosphoenolpyruvate carboxylase: ppc (Psyc_1138).
(4) Oxaloacetate <=> (S)-Malate. Reaction R00342 (mdh), as in step 8 of module M00982.
(5) (S)-Malate <=> Fumarate. Reaction R01082 (fumC), as in step 7 of module M00982.
(6) Fumarate <=> Succinate. Reaction R02164 (sdhA, sdhB, sdhC, sdhD), as in step 6 of module M00982.
(7) Succinate <=> Succinyl-CoA. ATP + Succinate + CoA <=> ADP + Orthophosphate + Succinyl-CoA (R00405, EC 6.2.1.5). Catalysed by succinyl-CoA synthetase alpha subunit: Psyc_0106; succinyl-CoA synthetase beta subunit: Psyc_0105.
(8) Succinyl-CoA <=> 2-Oxoglutarate. Reaction R01197. No gene is listed for this step.
(9) 2-Oxoglutarate <=> Isocitrate. Isocitrate + NADP+ <=> 2-Oxoglutarate + CO2 + NADPH + H+ (R00267, EC 1.1.1.42). Catalysed by isocitrate dehydrogenase: icd2 (Psyc_0287).
(10) Isocitrate <=> cis-Aconitate. Isocitrate <=> cis-Aconitate + H2O (R01900, EC 4.2.1.3). Catalysed by aconitate hydratase 2 / 2-methylisocitrate dehydratase: acnB; aconitate hydratase A / 2-methylisocitrate dehydratase: acnA.
(11) cis-Aconitate <=> Citrate. Citrate <=> cis-Aconitate + H2O (R01325, EC 4.2.1.3). Catalysed by aconitate hydratase 2 / 2-methylisocitrate dehydratase: acnB; aconitate hydratase A / 2-methylisocitrate dehydratase: acnA.
(12) Citrate <=> (3S)-Citryl-CoA. Reaction R01322. No gene is listed for this step.
(13) (3S)-Citryl-CoA <=> Oxaloacetate + Acetyl-CoA. Reaction R00354. No gene is listed for this step.

[Pentose phosphate pathway (Pentose phosphate cycle) (module M00004, partly present)]
(1) beta-D-Glucose 6-phosphate <=> D-Glucono-1,5-lactone 6-phosphate. Reaction R02736 or R10907. No gene is listed for this step.
(2) D-Glucono-1,5-lactone 6-phosphate <=> 6-Phospho-D-gluconate. Reaction R02035. No gene is listed for this step.
(3) 6-Phospho-D-gluconate <=> D-Ribulose 5-phosphate. Reaction R01528 or R10221. No gene is listed for this step.
(4) D-Ribulose 5-phosphate <=> D-Xylulose 5-phosphate. Reaction R01529 (rpe), as in step 4 of module M00007.
(5) From the product of step 3: D-Ribulose 5-phosphate <=> D-Ribose 5-phosphate. Reaction R01056 (rpiA), as in step 5 of module M00007.
(6) D-Ribose 5-phosphate + D-Xylulose 5-phosphate <=> Sedoheptulose 7-phosphate + D-Glyceraldehyde 3-phosphate. Reaction R01641 (tktA), as in step 3 of module M00007.
(7) Sedoheptulose 7-phosphate + D-Glyceraldehyde 3-phosphate <=> D-Erythrose 4-phosphate + D-Fructose 6-phosphate. Reaction R08575 (tal), as in step 2 of module M00007.
(8) D-Erythrose 4-phosphate + D-Xylulose 5-phosphate <=> D-Fructose 6-phosphate + D-Glyceraldehyde 3-phosphate. Reaction R01067 (tktA), as in step 1 of module M00007.
(9) D-Fructose 6-phosphate <=> alpha-D-Glucose 6-phosphate. alpha-D-Glucose 6-phosphate <=> D-Fructose 6-phosphate (R13199, EC 5.3.1.9). Catalysed by glucose-6-phosphate isomerase: pgi (Psyc_0109).
(10) alpha-D-Glucose 6-phosphate <=> beta-D-Glucose 6-phosphate (R02739, EC 5.3.1.9). Catalysed by glucose-6-phosphate isomerase: pgi.

[Formaldehyde assimilation, serine pathway (module M00346, partly present)]
(1) Glycine <=> L-Serine. 5,10-Methylenetetrahydrofolate + Glycine + H2O <=> Tetrahydrofolate + L-Serine (R00945, EC 2.1.2.1). Catalysed by glycine hydroxymethyltransferase: glyA (Psyc_0290).
(2) L-Serine <=> Hydroxypyruvate. Reaction R00588. No gene is listed for this step.
(3) Hydroxypyruvate <=> D-Glycerate. D-Glycerate + NAD+ <=> Hydroxypyruvate + NADH + H+ (R01388, EC 1.1.1.29). Catalysed by glycerate dehydrogenase: Psyc_1987.
(4) D-Glycerate <=> 2-Phospho-D-glycerate. D-Glycerate + ATP <=> 2-Phospho-D-glycerate + ADP (R08572, EC 2.7.1.165). Catalysed by glycerate 2-kinase: Psyc_1342.
(5) 2-Phospho-D-glycerate <=> Phosphoenolpyruvate. 2-Phospho-D-glycerate <=> Phosphoenolpyruvate + H2O (R00658, EC 4.2.1.11). Catalysed by enolase 1/2/3: eno (Psyc_1636).
(6) Phosphoenolpyruvate <=> Oxaloacetate. Reaction R00345 (ppc), as in step 3 of module M00173.
(7) Oxaloacetate <=> (S)-Malate. Reaction R00342 (mdh), as in step 8 of module M00982.
(8) (S)-Malate <=> L-Malyl-CoA. Reaction R01256. No gene is listed for this step.
(9) L-Malyl-CoA <=> Glyoxylate. Reaction R00473. No gene is listed for this step.
(10) Glyoxylate <=> Glycine. Reaction R00588. No gene is listed for this step.

[Dissimilatory nitrate reduction, nitrate => ammonia (module M00530, partly present)]
(1) Nitrate <=> Nitrite. Nitrite + Acceptor + H2O <=> Nitrate + Reduced acceptor (R00798, EC 1.7.99.-). Catalysed by nitrate reductase / nitrite oxidoreductase, alpha subunit: narG (Psyc_0605); nitrate reductase / nitrite oxidoreductase, beta subunit: narH (Psyc_0606); nitrate reductase gamma subunit: narI (Psyc_0608). Alternatively: Nitrate + Hydroquinone <=> Nitrite + Quinone + H2O (R09497, EC 1.7.5.1). Catalysed by nitrate reductase / nitrite oxidoreductase, alpha subunit: narG; nitrate reductase / nitrite oxidoreductase, beta subunit: narH; nitrate reductase gamma subunit: narI.
(2) Nitrite <=> Ammonia. Reaction R00787 or R05712. No gene is listed for this step.

[Dimethylsulfoniopropionate (DMSP) degradation, demethylation pathway, DMSP => methanethiol (module M00990, partly present)]
(1) S,S-Dimethyl-beta-propiothetin <=> 3-(Methylthio)propanoate. Reaction R10333. No gene is listed for this step.
(2) 3-(Methylthio)propanoate <=> 3-(Methylthio)propanoyl-CoA. ATP + 3-(Methylthio)propanoate + CoA <=> AMP + Diphosphate + 3-(Methylthio)propanoyl-CoA (R10820, EC 6.2.1.44). Catalysed by 3-(methylthio)propionyl---CoA ligase: Psyc_0180.
(3) 3-(Methylthio)propanoyl-CoA <=> 3-(Methylthio)acryloyl-CoA. 3-(Methylthio)propanoyl-CoA + Acceptor <=> 3-(Methylthio)acryloyl-CoA + Reduced acceptor (R11130, EC 1.3.99.41). Catalysed by 3-(methylsulfanyl)propanoyl-CoA dehydrogenase: Psyc_0137, Psyc_0964, Psyc_0965.
(4) 3-(Methylthio)acryloyl-CoA <=> Methanethiol + Acetaldehyde. Reaction R10936. No gene is listed for this step.

[Further reactions]
  Acetyl-CoA <=> Malonyl-CoA. ATP + Acetyl-CoA + HCO3- <=> ADP + Orthophosphate + Malonyl-CoA (R00742, EC 6.4.1.2). Catalysed by acetyl-CoA carboxylase, biotin carboxylase subunit: Psyc_1101, accC (Psyc_1227); acetyl-CoA carboxylase carboxyl transferase subunit alpha: Psyc_0163; acetyl-CoA carboxylase carboxyl transferase subunit beta: accD (Psyc_0434); acetyl-CoA carboxylase biotin carboxyl carrier protein: Psyc_1096, Psyc_1102, accB (Psyc_1226).
  3-Hydroxypropionyl-CoA <=> Propenoyl-CoA. 3-Hydroxypropionyl-CoA <=> Propenoyl-CoA + H2O (R03045, EC 4.2.1.17). Catalysed by enoyl-CoA hydratase: Psyc_1171; 3-hydroxyacyl-CoA dehydrogenase / enoyl-CoA hydratase / 3-hydroxybutyryl-CoA epimerase: Psyc_1399; 3-hydroxyacyl-CoA dehydrogenase / enoyl-CoA hydratase / 3-hydroxybutyryl-CoA epimerase / enoyl-CoA isomerase: fadB (Psyc_1934).
  Propenoyl-CoA <=> Propanoyl-CoA. Propanoyl-CoA + NADP+ <=> Propenoyl-CoA + NADPH + H+ (R00919, EC 1.3.1.-). Catalysed by acrylyl-CoA reductase (NADPH): Psyc_0011.
  Crotonoyl-CoA <=> (S)-3-Hydroxybutanoyl-CoA. (S)-3-Hydroxybutanoyl-CoA <=> Crotonoyl-CoA + H2O (R03026, EC 4.2.1.17). Catalysed by enoyl-CoA hydratase: Psyc_1171; 3-hydroxyacyl-CoA dehydrogenase / enoyl-CoA hydratase / 3-hydroxybutyryl-CoA epimerase: Psyc_1399; 3-hydroxyacyl-CoA dehydrogenase / enoyl-CoA hydratase / 3-hydroxybutyryl-CoA epimerase / enoyl-CoA isomerase: fadB.
  (S)-3-Hydroxybutanoyl-CoA <=> Acetoacetyl-CoA. (S)-3-Hydroxybutanoyl-CoA + NAD+ <=> Acetoacetyl-CoA + NADH + H+ (R01975, EC 1.1.1.35). Catalysed by 3-hydroxyacyl-CoA dehydrogenase / enoyl-CoA hydratase / 3-hydroxybutyryl-CoA epimerase: Psyc_1399; 3-hydroxyacyl-CoA dehydrogenase / enoyl-CoA hydratase / 3-hydroxybutyryl-CoA epimerase / enoyl-CoA isomerase: fadB.
  Acetoacetyl-CoA <=> Acetyl-CoA. 2 Acetyl-CoA <=> CoA + Acetoacetyl-CoA (R00238, EC 2.3.1.16, 2.3.1.9). Catalysed by acetyl-CoA C-acetyltransferase: Psyc_0252, Psyc_1310, fadA4 (Psyc_1398); acetyl-CoA acyltransferase: fadA (Psyc_1933).
  Oxaloacetate + Acetyl-CoA <=> Citrate. Citrate + CoA <=> Acetyl-CoA + H2O + Oxaloacetate (R00351, EC 2.3.3.1, 2.3.3.5). Catalysed by citrate synthase: gltA (Psyc_0097); 2-methylcitrate synthase: prpC.
  Isocitrate <=> Oxalosuccinate. Isocitrate + NADP+ <=> Oxalosuccinate + NADPH + H+ (R01899, EC 1.1.1.42). Catalysed by isocitrate dehydrogenase: icd2.
  Oxalosuccinate <=> 2-Oxoglutarate. Oxalosuccinate <=> 2-Oxoglutarate + CO2 (R00268, EC 1.1.1.42). Catalysed by isocitrate dehydrogenase: icd2.
  2-Oxoglutarate <=> L-Glutamate. L-Glutamate + NADP+ + H2O <=> 2-Oxoglutarate + Ammonia + NADPH + H+ (R00248, EC 1.4.1.13, 1.4.1.4). Catalysed by glutamate dehydrogenase (NADP+): dhe4 (Psyc_1670); glutamate synthase (NADPH) large chain: gltB (Psyc_1874); glutamate synthase (NADPH) small chain: gltD (Psyc_1873).
  5-Aminopentanoate <=> 5-Oxopentanoate. 5-Aminopentanoate + 2-Oxoglutarate <=> 5-Oxopentanoate + L-Glutamate (R02274, EC 2.6.1.48). Catalysed by 4-aminobutyrate aminotransferase / (S)-3-amino-2-methylpropionate transaminase / 5-aminovalerate transaminase: gabT (Psyc_0809).
  5-Oxopentanoate <=> Glutarate. 5-Oxopentanoate + NAD+ + H2O <=> Glutarate + NADH + H+ (R02401, EC 1.2.1.20). Catalysed by succinate-semialdehyde dehydrogenase / glutarate-semialdehyde dehydrogenase: Psyc_0808.
  Glutaryl-CoA <=> Crotonoyl-CoA. Glutaryl-CoA + Electron-transferring flavoprotein <=> Crotonoyl-CoA + Reduced electron-transferring flavoprotein + CO2 (R02488, EC 1.3.8.6). Catalysed by glutaryl-CoA dehydrogenase: gcdH (Psyc_0805).
  D-Lysine <=> 6-Amino-2-oxohexanoate (R13034). Catalysed by D-lysine oxidase: Psyc_1346.
  2-(1,2-Epoxy-1,2-dihydrophenyl)acetyl-CoA <=> 2-Oxepin-2(3H)-ylideneacetyl-CoA (R09837, EC 5.3.3.18). Catalysed by 2-(1,2-epoxy-1,2-dihydrophenyl)acetyl-CoA isomerase: Psyc_0753.
  3-Oxo-5,6-dehydrosuberyl-CoA <=> 5-Carboxy-2-pentenoyl-CoA. 3-Oxo-5,6-dehydrosuberyl-CoA + CoA <=> 5-Carboxy-2-pentenoyl-CoA + Acetyl-CoA (R09839, EC 2.3.1.223). Catalysed by 2-(1,2-epoxy-1,2-dihydrophenyl)acetyl-CoA isomerase: Psyc_0753.
  5-Carboxy-2-pentenoyl-CoA <=> (3S)-3-Hydroxyadipyl-CoA. 5-Carboxy-2-pentenoyl-CoA + H2O <=> (3S)-3-Hydroxyadipyl-CoA (R06942, EC 4.2.1.17). Catalysed by enoyl-CoA hydratase: Psyc_1171; 3-hydroxyacyl-CoA dehydrogenase / enoyl-CoA hydratase / 3-hydroxybutyryl-CoA epimerase: Psyc_1399; 3-hydroxyacyl-CoA dehydrogenase / enoyl-CoA hydratase / 3-hydroxybutyryl-CoA epimerase / enoyl-CoA isomerase: fadB.
  (3S)-3-Hydroxyadipyl-CoA <=> 3-Oxoadipyl-CoA. (3S)-3-Hydroxyadipyl-CoA + NAD+ <=> 3-Oxoadipyl-CoA + NADH + H+ (R06941, EC 1.1.1.157, 1.1.1.35). Catalysed by 3-hydroxybutyryl-CoA dehydrogenase: paaH (Psyc_1170); 3-hydroxyacyl-CoA dehydrogenase / enoyl-CoA hydratase / 3-hydroxybutyryl-CoA epimerase: Psyc_1399; 3-hydroxyacyl-CoA dehydrogenase / enoyl-CoA hydratase / 3-hydroxybutyryl-CoA epimerase / enoyl-CoA isomerase: fadB.
  3-Oxoadipyl-CoA <=> Succinyl-CoA. Succinyl-CoA + Acetyl-CoA <=> CoA + 3-Oxoadipyl-CoA (R00829, EC 2.3.1.16). Catalysed by acetyl-CoA acyltransferase: fadA.
  Acetate <=> Acetyl-CoA. ATP + Acetate + CoA <=> AMP + Diphosphate + Acetyl-CoA (R00235, EC 6.2.1.1). Catalysed by acetyl-CoA synthetase: acs (Psyc_0184), Psyc_0821.
  10-Formyltetrahydrofolate <=> 5,10-Methenyltetrahydrofolate. 5,10-Methenyltetrahydrofolate + H2O <=> 10-Formyltetrahydrofolate + H+ (R01655, EC 3.5.4.9). Catalysed by methylenetetrahydrofolate dehydrogenase (NADP+) / methenyltetrahydrofolate cyclohydrolase: folD (Psyc_0673).
  5,10-Methenyltetrahydrofolate <=> 5,10-Methylenetetrahydrofolate. 5,10-Methylenetetrahydrofolate + NADP+ <=> 5,10-Methenyltetrahydrofolate + NADPH (R01220, EC 1.5.1.5). Catalysed by methylenetetrahydrofolate dehydrogenase (NADP+) / methenyltetrahydrofolate cyclohydrolase: folD.
  5,10-Methylenetetrahydrofolate <=> 5-Methyltetrahydrofolate. 5-Methyltetrahydrofolate + NAD+ <=> 5,10-Methylenetetrahydrofolate + NADH + H+ (R07168, EC 1.5.1.54). Catalysed by methylenetetrahydrofolate reductase (NADH): metF (Psyc_0967).
  (2R)-3-Sulfolactate <=> 3-Sulfopyruvate. (2R)-3-Sulfolactate + NAD+ <=> 3-Sulfopyruvate + NADH + H+ (R07136, EC 1.1.1.37). Catalysed by malate dehydrogenase: mdh.
  L-Aspartate <=> 4-Phospho-L-aspartate. ATP + L-Aspartate <=> ADP + 4-Phospho-L-aspartate (R00480, EC 2.7.2.4). Catalysed by aspartate kinase: lysC (Psyc_1461).
  4-Phospho-L-aspartate <=> L-Aspartate 4-semialdehyde. L-Aspartate 4-semialdehyde + Orthophosphate + NADP+ <=> 4-Phospho-L-aspartate + NADPH + H+ (R02291, EC 1.2.1.11). Catalysed by aspartate-semialdehyde dehydrogenase: asd (Psyc_1523).
  5-Carboxymethyl-2-hydroxymuconate <=> 5-Carboxy-2-oxohept-3-enedioate (R04379, EC 5.3.3.10). Catalysed by 5-carboxymethyl-2-hydroxymuconate isomerase: Psyc_0136.
  3-Oxopropanoate <=> Acetyl-CoA. 3-Oxopropanoate + CoA + NAD+ <=> Acetyl-CoA + CO2 + NADH + H+ (R00705, EC 1.2.1.18, 1.2.1.27). Catalysed by malonate-semialdehyde dehydrogenase (acetylating) / methylmalonate-semialdehyde dehydrogenase: mmsA (Psyc_0900).
  3-Oxopropanoate <=> Acetyl-CoA. 3-Oxopropanoate + CoA + NADP+ <=> Acetyl-CoA + CO2 + NADPH + H+ (R00706, EC 1.2.1.18). Catalysed by malonate-semialdehyde dehydrogenase (acetylating) / methylmalonate-semialdehyde dehydrogenase: mmsA.
  (S)-Malate <=> Pyruvate + CO2. (S)-Malate + NADP+ <=> Pyruvate + CO2 + NADPH + H+ (R00216, EC 1.1.1.40). Catalysed by malate dehydrogenase (oxaloacetate-decarboxylating)(NADP+): maeB (Psyc_1367).
  Sulfate <=> Adenylyl sulfate. ATP + Sulfate <=> Diphosphate + Adenylyl sulfate (R00529, EC 2.7.7.4). Catalysed by sulfate adenylyltransferase: cysN (Psyc_1069).
  3'-Phosphoadenylyl sulfate <=> Sulfite. Thioredoxin + 3'-Phosphoadenylyl sulfate <=> Thioredoxin disulfide + Sulfite + Adenosine 3',5'-bisphosphate (R02021, EC 1.8.4.8). Catalysed by phosphoadenosine phosphosulfate reductase: Psyc_1066.
